Rubisco shunt in an organism or community that the file does not name
Subsystem of agita_genomic (mishakula-group/Dechloromonas_agitata_GSM), a genome-scale metabolic model of an organism or community that the file does not name. It holds 25 reactions and 6 genes.

reaction | equation | compartment | EC | gene rule | PMID
2-phospho-D-glycerate hydro-lyase (phosphoenolpyruvate-forming) | 2-Phospho-D-glycerate-c0 <-> H2O-c0 + Phosphoenolpyruvate-c0 | cytosol | 4.2.1.11 | NZ_KI912532_1_2787620_2786340 | -
3-Phospho-D-erythronate hydro-lyase | 3-Phospho-D-erythronate <-> H2O-c0 + Phosphoenol-4-deoxy-3-tetrulosonate | cytosol | 4.2.1.11 | NZ_KI912532_1_2787620_2786340 | -
ATP:pyruvate 2-O-phosphotransferase | H+-c0 + ADP-c0 + Phosphoenolpyruvate-c0 -> Pyruvate-c0 + ATP-c0 | cytosol | 2.7.1.40 | NZ_KI912532_1_320533_321948 | -
GTP:pyruvate 2-O-phosphotransferase | H+-c0 + Phosphoenolpyruvate-c0 + GDP-c0 -> Pyruvate-c0 + GTP-c0 | cytosol | 2.7.1.40 | NZ_KI912532_1_320533_321948 | -
CTP:pyruvate 2-O-phosphotransferase | H+-c0 + Phosphoenolpyruvate-c0 + CDP-c0 -> Pyruvate-c0 + CTP-c0 | cytosol | 2.7.1.40 | NZ_KI912532_1_320533_321948 | -
UTP:pyruvate 2-O-phosphotransferase | H+-c0 + UDP-c0 + Phosphoenolpyruvate-c0 -> Pyruvate-c0 + UTP-c0 | cytosol | 2.7.1.40 | NZ_KI912532_1_320533_321948 | -
ITP:pyruvate 2-O-phosphotransferase | H+-c0 + Phosphoenolpyruvate-c0 + IDP-c0 -> Pyruvate-c0 + ITP-c0 | cytosol | 2.7.1.40 | NZ_KI912532_1_320533_321948 | -
dATP:pyruvate 2-O-phosphotransferase | H+-c0 + Phosphoenolpyruvate-c0 + dADP-c0 -> Pyruvate-c0 + dATP-c0 | cytosol | 2.7.1.40 | NZ_KI912532_1_320533_321948 | -
dGTP:pyruvate 2-O-phosphotransferase | H+-c0 + Phosphoenolpyruvate-c0 + dGDP-c0 -> Pyruvate-c0 + dGTP-c0 | cytosol | 2.7.1.40 | NZ_KI912532_1_320533_321948 | -
NTP:pyruvate O2-phosphotransferase | H+-c0 + Phosphoenolpyruvate-c0 + NDP -> Pyruvate-c0 + NTP | cytosol | 2.7.1.40 | NZ_KI912532_1_320533_321948 | -
2-Phospho-D-glycerate 2,3-phosphomutase | 2-Phospho-D-glycerate-c0 <-> 3-Phosphoglycerate-c0 | cytosol | 5.4.2.12 | NZ_KI912532_1_602523_600925 | -
Ribulose Phosphate 3 Epimerase | L-ribulose-5-phosphate-c0 <-> L-Xylulose 5-phosphate-c0 | cytosol | 5.1.3.1 | NZ_KI912532_1_1704640_1705329 | -
D-ribose-5-phosphate aldose-ketose-isomerase | ribose-5-phosphate <-> D-Ribulose5-phosphate-c0 | cytosol | 5.3.1.6 | NZ_KI912532_1_293822_293160 | -
D-Ribulose-5-phosphate 3-epimerase | D-Ribulose5-phosphate-c0 <-> D-Xylulose5-phosphate-c0 | cytosol | 5.1.3.1 | NZ_KI912532_1_1704640_1705329 | -
D-Fructose 6-phosphate:D-glyceraldehyde-3-phosphate glycolaldehyde transferase | D-fructose-6-phosphate + Glyceraldehyde3-phosphate-c0 <-> D-Xylulose5-phosphate-c0 + D-Erythrose4-phosphate-c0 | cytosol | 2.2.1.1 | NZ_KI912532_1_315123_317075 | -
sedoheptulose-7-phosphate:D-glyceraldehyde-3-phosphate glyceronetransferase | Glyceraldehyde3-phosphate-c0 + Sedoheptulose7-phosphate-c0 <-> D-fructose-6-phosphate + D-Erythrose4-phosphate-c0 | cytosol | 2.2.1.2 | - | -
beta-D-Fructose 6-phosphate:D-glyceraldehyde-3-phosphate glycolaldehyde transferase | Glyceraldehyde3-phosphate-c0 + beta-D-Fructose 6-phosphate-c0 <-> D-Xylulose5-phosphate-c0 + D-Erythrose4-phosphate-c0 | cytosol | 2.2.1.1 | NZ_KI912532_1_315123_317075 | -
Sedoheptulose-7-phosphate:D-glyceraldehyde-3-phosphate glycolaldehyde transferase | Glyceraldehyde3-phosphate-c0 + Sedoheptulose7-phosphate-c0 <-> ribose-5-phosphate + D-Xylulose5-phosphate-c0 | cytosol | 2.2.1.1 | NZ_KI912532_1_315123_317075 | -
sedoheptulose-7-phosphate:D-glyceraldehyde-3-phosphate glycolaldehydetransferase | ribose-5-phosphate + Aminofructose 6-phosphate <-> Sedoheptulose7-phosphate-c0 + Iminoerythrose 4-phosphate | cytosol | 2.2.1.1 | NZ_KI912532_1_315123_317075 | -
sedoheptulose-7-phosphate:D-glyceraldehyde-3-phosphate glycolaldehydetransferase | Aminofructose 6-phosphate + alpha-D-Ribose 5-phosphate-c0 <-> Sedoheptulose7-phosphate-c0 + Iminoerythrose 4-phosphate | cytosol | 2.2.1.1 | NZ_KI912532_1_315123_317075 | -
D-Sedoheptulose-7-phosphate:thiamin diphosphate glycolaldehydetransferase | TPP-c0 + Sedoheptulose7-phosphate-c0 <-> ribose-5-phosphate + 2-(1,2-Dihydroxyethyl)-TPP | cytosol | 2.2.1.1 | NZ_KI912532_1_315123_317075 | -
D-xylulose-5-phosphate:thiamin diphosphate glycolaldehydetransferase | TPP-c0 + D-Xylulose5-phosphate-c0 <-> Glyceraldehyde3-phosphate-c0 + 2-(1,2-Dihydroxyethyl)-TPP | cytosol | 2.2.1.1 | NZ_KI912532_1_315123_317075 | -
D-Sedoheptulose-7-phosphate:thiamin diphosphate glycolaldehydetransferase | TPP-c0 + Sedoheptulose7-phosphate-c0 <-> 2-(1,2-Dihydroxyethyl)-TPP + alpha-D-Ribose 5-phosphate-c0 | cytosol | 2.2.1.1 | NZ_KI912532_1_315123_317075 | -
D-ribose-5-phosphate aldose-ketose-isomerase | alpha-D-Ribose 5-phosphate-c0 <-> D-Ribulose5-phosphate-c0 | cytosol | 5.3.1.6 | NZ_KI912532_1_293822_293160 | -
Sedoheptulose-7-phosphate:D-glyceraldehyde-3-phosphate glycolaldehyde transferase | Glyceraldehyde3-phosphate-c0 + Sedoheptulose7-phosphate-c0 <-> D-Xylulose5-phosphate-c0 + alpha-D-Ribose 5-phosphate-c0 | cytosol | 2.2.1.1 | NZ_KI912532_1_315123_317075 | -

Genes: NZ_KI912532_1_320533_321948, NZ_KI912532_1_2787620_2786340, NZ_KI912532_1_293822_293160, NZ_KI912532_1_315123_317075, NZ_KI912532_1_602523_600925, NZ_KI912532_1_1704640_1705329